iMM904 (areias03/tmCOM): Porphyrin and Chlorophyll Metabolism
Organism: Saccharomyces cerevisiae S288C
13 reactions and 14 genes.

reaction | equation | compartment | EC | gene rule | PMID
PPBNGS: porphobilinogen synthase | 2 5 Amino 4 oxopentanoate -> H + 2 H2O + Porphobilinogen | cytosol | 4.2.1.24 | HEM2 [YGL040C] | -
HMBS: hydroxymethylbilane synthase | H2O + 4 Porphobilinogen -> Hydroxymethylbilane + 4 Ammonium | cytosol | 4.3.1.8 | HEM3 [YDL205C] | -
UPP3S: uroporphyrinogen III synthase | Hydroxymethylbilane -> Uroporphyrinogen III + H2O | cytosol | 4.2.1.75 | HEM4 [YOR278W] | -
UPP3MT: uroporphyrinogen methyltransferase | 2 S Adenosyl L methionine + Uroporphyrinogen III -> H + dihydrosirohydrochlorin + 2 S Adenosyl L homocysteine | cytosol | 2.1.1.107 | MET1 [YKR069W] | -
SHCHD: sirohydrochlorin dehydrogenase | NADP+ + dihydrosirohydrochlorin -> sirohydrochlorin + H + Nicotinamide adenine dinucleotide phosphate reduced | cytosol | - | MET8 [YBR213W] | -
SHCHF: sirohydrochlorin ferrochetalase | sirohydrochlorin + Fe2 -> 3 H + Siroheme | cytosol | 4.99.1.4 | MET8 [YBR213W] | -
UPPDC1: uroporphyrinogen decarboxylase uroporphyrinogen III | 4 H + Uroporphyrinogen III -> 4 CO2 + Coproporphyrinogen III | cytosol | 4.1.1.37 | HEM12 [YDR047W] | -
CPPPGO: coproporphyrinogen oxidase O2 required | 2 H + O2 + Coproporphyrinogen III -> Protoporphyrinogen IX + 2 H2O + 2 CO2 | cytosol | 1.3.3.3 | HEM13 [YDR044W] | -
ALASm: 5 aminolevulinate synthase | Succinyl CoA + Glycine + H -> CO2 + CoA + 5 Amino 4 oxopentanoate | mitochondria | 2.3.1.37 | HEM1 [YDR232W] | -
PPPGOm: protoporphyrinogen oxidase mitochondrial | 3 O2 + 2 Protoporphyrinogen IX -> 2 Protoporphyrin + 6 H2O | mitochondria | 1.3.3.4 | HEM14 [YER014W] | -
FCLTm: Ferrochelatase mitochondrial | Fe2 + Protoporphyrin -> Protoheme + 2 H | mitochondria | 4.99.1.1 | HEM15 [YOR176W] | -
HEMEOSm: Heme O synthase mitochondrial | Farnesyl diphosphate + Protoheme + H2O -> Heme O + Diphosphate | mitochondria | 2.5.1.- | COX10 [YPL172C] | -
HEMEOMOm: Heme O monooxygenase mitochondrial | O2 + Nicotinamide adenine dinucleotide reduced + Heme O -> NAD+ + Heme A + H2O | mitochondria | - | ARH1 [YDR376W] and COX15 [YER141W] and YAH1 [YPL252C] | -